Pyrimidine synthesis in Lactobacillus ruminis ATCC 27782
Subsystem of AGORA2 Lactobacillus ruminis ATCC 27782, a genome-scale metabolic model of Lactobacillus ruminis ATCC 27782, version 2.01. It holds 21 reactions and 14 genes.
Reactions are grouped by the subsystem they have in other AGORA2 strains.

1. Carbamoyl-Phosphate Synthase (Glutamine-Hydrolysing) (CBPS), EC 6.3.5.5
   2 ATP + L-glutamine + H2O + Bicarbonate -> 2 ADP + Carbamoyl phosphate + L-glutamate + 2 H+ + phosphate  (cytoplasm)
   Genes: 1069534.5.1002_4.peg or 1069534.5.1003_1.peg
   Rhea 18636; KEGG R00575; MetaNetX MNXR96485

2. aspartate carbamoyltransferase (ASPCT), EC 2.1.3.2
   L-aspartate + Carbamoyl phosphate -> N-Carbamoyl-L-aspartate + H+ + phosphate  (cytoplasm)
   Genes: 1069534.5.1000_5.peg
   Rhea 20016; KEGG R01397; MetaNetX MNXR96080

3. Dihydroorotase (DHORTS), EC 3.5.2.3
   (S)-dihydroorotate + H2O <-> N-Carbamoyl-L-aspartate + H+  (cytoplasm)
   Genes: 1069534.5.1001_6.peg
   Rhea 24299; KEGG R01993; MetaNetX MNXR97428

4. CTP Synthase (Glutamine) (CTPS2), EC 6.3.4.2
   ATP + L-glutamine + H2O + UTP -> ADP + CTP + L-glutamate + 2 H+ + phosphate  (cytoplasm)
   Genes: 1069534.5.528_19.peg or 1069534.5.529_19.peg
   Rhea 26429; KEGG R00573; MetaNetX MNXR96945

5. Orotidine-5-phosphate pyrophosphate phosphoribosyltransferase (OROTPT), EC 2.4.2.10
   Orotate + 5-Phospho-alpha-D-ribose 1-diphosphate -> Orotidine 5-phosphate + Diphosphate  (cytoplasm)
   Genes: 1069534.5.1006_13.peg
   MetaNetX MNXR69599

6. Orotidine-5-Phosphate Decarboxylase (OMPDC), EC 4.1.1.23
   H+ + Orotidine 5-phosphate -> CO2 + UMP  (cytoplasm)
   Genes: 1069534.5.1005_14.peg
   Rhea 11599; KEGG R00965; MetaNetX MNXR102190

7. Uridine Kinase (ATP:Uridine) (URIK1), EC 2.7.1.213, 2.7.1.48
   ATP + Uridine -> ADP + H+ + UMP  (cytoplasm)
   Genes: udk or udk
   KEGG R00964; MetaNetX MNXR105162

8. cytidine kinase (dCTP:Cytidine) (URIK10), EC 2.7.1.48
   Cytidine + dCTP -> CMP + dCDP + H+  (cytoplasm)
   Genes: udk
   MetaNetX MNXR73903

9. cytidine kinase (dUTP:Cytidine) (URIK11), EC 2.7.1.48
   Cytidine + dUTP -> CMP + dUDP + H+  (cytoplasm)
   Genes: udk
   MetaNetX MNXR73904

10. cytidine kinase (dATP:Cytidine) (URIK12), EC 2.7.1.48
   Cytidine + dATP -> CMP + dADP + H+  (cytoplasm)
   Genes: udk
   MetaNetX MNXR59265

11. cytidine kinase (dGTP:Cytidine) (URIK13), EC 2.7.1.48
   Cytidine + dGTP -> CMP + dGDP + H+  (cytoplasm)
   Genes: udk
   MetaNetX MNXR73843

12. cytidine kinase (dTTP:Cytidine) (URIK14), EC 2.7.1.48
   Cytidine + dTTP -> CMP + dTDP + H+  (cytoplasm)
   Genes: udk
   MetaNetX MNXR73844

13. uridine kinase (GTP:Uridine) (URIK2), EC 2.7.1.48
   GTP + Uridine -> GDP + H+ + UMP  (cytoplasm)
   Genes: udk or udk
   KEGG R00968; MetaNetX MNXR105163

14. uridine kinase (ITP:Uridine) (URIK3), EC 2.7.1.48
   ITP(3-) + Uridine -> H+ + IDP(3-) + UMP  (cytoplasm)
   Genes: udk or udk
   KEGG R00970; MetaNetX MNXR105164

15. uridine kinase (UTP:Uridine) (URIK4), EC 2.7.1.48
   Uridine + UTP -> H+ + UDP + UMP  (cytoplasm)
   Genes: udk
   MetaNetX MNXR73712

16. uridine kinase (dCTP:Uridine) (URIK5), EC 2.7.1.48
   dCTP + Uridine -> dCDP + H+ + UMP  (cytoplasm)
   Genes: udk
   MetaNetX MNXR73895

17. uridine kinase (dUTP:Uridine) (URIK6), EC 2.7.1.48
   dUTP + Uridine -> dUDP + H+ + UMP  (cytoplasm)
   Genes: udk
   MetaNetX MNXR73896

18. uridine kinase (dATP:Uridine) (URIK7), EC 2.7.1.48
   dATP + Uridine -> dADP + H+ + UMP  (cytoplasm)
   Genes: udk
   MetaNetX MNXR59266

19. uridine kinase (dGTP:Uridine) (URIK8), EC 2.7.1.48
   dGTP + Uridine -> dGDP + H+ + UMP  (cytoplasm)
   Genes: udk
   MetaNetX MNXR73814

20. uridine kinase (dTTP:Uridine) (URIK9), EC 2.7.1.48
   dTTP + Uridine -> dTDP + H+ + UMP  (cytoplasm)
   Genes: udk
   MetaNetX MNXR73845

21. yUMP synthetase (YUMPS), EC 4.2.1.70
   alpha-D-Ribose 5-phosphate + uracil <-> H2O + Pseudouridine 5-phosphate  (cytoplasm)
   Genes: (truA and truB) or (unknown gene and (LRC_RS06240 or LRC_RS06240) and LRC_RS04925 and unknown genes and LRC_RS07470)
   MetaNetX MNXR70083